C_acetobutylicum (DriesClose/Validation-PaRMMoSaHN): L-isoleucine biosynthesis IV
Organism: an organism or community that the file does not name
19 reactions and 8 genes.

reaction | equation | compartment | EC | gene rule | PMID
rxn00674_c0: Propanoate:CoA ligase (AMP-forming) | ATP + CoA + Propionate → PPi + H+ + AMP + Propionyl-CoA | cytosol | 6.2.1.17 | - | -
rxn00806_c0: L-Leucine:2-oxoglutarate aminotransferase | 2-Oxoglutarate + L-Leucine ⇌ L-Glutamate + 4MOP | cytosol | 2.6.1.42 | BCPNCO_07695 | -
rxn00903_c0: L-Valine:2-oxoglutarate aminotransferase | 2-Oxoglutarate + L-Valine ⇌ L-Glutamate + 3-Methyl-2-oxobutanoate | cytosol | 2.6.1.42 | BCPNCO_07695 | -
rxn01575_c0: L-Isoleucine:2-oxoglutarate aminotransferase | 2-Oxoglutarate + L-Isoleucine ⇌ L-Glutamate + 3MOP | cytosol | 2.6.1.42 | BCPNCO_07695 | -
rxn00898_c0: 2,3-Dihydroxy-3-methylbutanoate hydro-lyase | 2,3-Dihydroxy-isovalerate → H2O + 3-Methyl-2-oxobutanoate | cytosol | 4.2.1.9 | BCPNCO_16170 or BCPNCO_18425 | -
rxn00986_c0: ATP:propanoate adenylyltransferase | ATP + Propionate → PPi + Propionyladenylate | cytosol | 6.2.1.17 | - | -
rxn00675_c0: Propionyladenylate:CoA propionyltransferase | CoA + Propionyladenylate → H+ + AMP + Propionyl-CoA | cytosol | 6.2.1.17 | - | -
rxn05940_c0: 2-oxobutanoate:ferredoxin 2-oxidoreductase (CoA-propionylating) | CoA + 2-Oxobutyrate + 2 Oxidizedferredoxin → H+ + CO2 + Propionyl-CoA + 2 Reducedferredoxin | cytosol | 1.2.7.1, 1.2.7.2 | - | -
rxn15467_c0: (R)-2,3-Dihydroxy-3-methylbutanoate hydro-lyase | (2R)-2,3-dihydroxy-3-methylbutanoate → H2O + 3-Methyl-2-oxobutanoate | cytosol | 4.2.1.9 | BCPNCO_16170 or BCPNCO_18425 | -
rxn00003_c0: pyruvate:pyruvate acetaldehydetransferase (decarboxylating) | H+ + 2 Pyruvate → CO2 + ALCTT | cytosol | 2.2.1.6, 4.1.3.18 | (BCPNCO_16165 or BCPNCO_18665) and BCPNCO_16195 | -
rxn02185_c0: 2-Acetolactate pyruvate-lyase (carboxylating) | ALCTT + TPP ⇌ Pyruvate + 2-Hydroxyethyl-ThPP | cytosol | 2.2.1.6, 4.1.3.18 | (BCPNCO_16165 or BCPNCO_18665) and BCPNCO_16195 | -
rxn00011_c0: pyruvate:thiamin diphosphate acetaldehydetransferase (decarboxylating) | H+ + Pyruvate + TPP → CO2 + 2-Hydroxyethyl-ThPP | cytosol | 2.2.1.6, 4.1.3.18 | ((BCPNCO_16165 or BCPNCO_18665) and BCPNCO_16195) or BCPNCO_19235 | -
rxn03194_c0: (S)-2-Aceto-2-hydroxybutanoate pyruvate-lyase (carboxylating) | 2-Hydroxyethyl-ThPP + 2-Oxobutyrate ⇌ TPP + 2-Aceto-2-hydroxybutanoate | cytosol | 2.2.1.6, 4.1.3.18 | (BCPNCO_16165 or BCPNCO_18665) and BCPNCO_16195 | -
rxn15491_c0: (S)-2-Acetolactate pyruvate-lyase (carboxylating) | TPP + (2S)-2-hydroxy-2-methyl-3-oxobutanoate ⇌ Pyruvate + 2-Hydroxyethyl-ThPP | cytosol | 2.2.1.6, 4.1.3.18 | (BCPNCO_16165 or BCPNCO_18665) and BCPNCO_16195 | -
rxn08043_c0: pyruvate:2-oxobutanoate acetaldehydetransferase (decarboxylating) | H+ + Pyruvate + 2-Oxobutyrate → CO2 + 2-Aceto-2-hydroxybutanoate | cytosol | 2.2.1.6, 4.1.3.18 | (BCPNCO_16165 or BCPNCO_18665) and BCPNCO_16195 | -
rxn08764_c0: ketol-acid reductoisomerase (2-Acetolactate) | H+ + NADPH + 2-Aceto-2-hydroxybutanoate ⇌ NADP + 2,3-Dihydroxy-3-methylvalerate | cytosol | 1.1.1.86, 1.1.1.89 | BCPNCO_00510 | -
rxn03437_c0: (R)-2,3-Dihydroxy-3-methylpentanoate hydro-lyase | 2,3-Dihydroxy-3-methylvalerate → H2O + 3MOP | cytosol | 4.2.1.9 | BCPNCO_16170 or BCPNCO_18425 | -
rxn09889_c0: dihydroxy-acid dehydratase (2,3-dihydroxy-3-methylpentanoate) | 2,3-Dihydroxy-3-methylvalerate → H2O + (R)-2-Oxo-3-methylpentanoate | cytosol | 4.2.1.9 | BCPNCO_16170 or BCPNCO_18425 | -
rxn15021_c0: pyruvate:pyruvate acetaldehydetransferase (decarboxylating) | H+ + 2 Pyruvate → CO2 + (2S)-2-hydroxy-2-methyl-3-oxobutanoate | cytosol | 2.2.1.6, 4.1.3.18 | (BCPNCO_16165 or BCPNCO_18665) and BCPNCO_16195 | -